MAGs_co_1366 (ParkinsonLab/ChickenGIT_modeling): purine nucleobases degradation II (anaerobic)
Organism: an organism or community that the file does not name
10 reactions and 4 genes.

reaction | equation | compartment | EC | gene rule | PMID
rxn00173_c0: acetyl-CoA:phosphate acetyltransferase | Phosphate + Acetyl-CoA ⇌ CoA + Acetylphosphate | cytosol | 2.3.1.8 | MAGs_co_1366_fna60_3331_4323 | -
rxn00225_c0: ATP:acetate phosphotransferase | ATP + Acetate ⇌ ADP + Acetylphosphate | cytosol | 2.7.2.1 | MAGs_co_1366_fna60_4380_5552 | -
rxn00907_c0: 5,10-methylenetetrahydrofolate:NADP+ oxidoreductase | NADP + 5-10-Methylenetetrahydrofolate ⇌ NADPH + 5-10-Methenyltetrahydrofolate | cytosol | 1.5.1.5 | MAGs_co_1366_fna17_11149_10280 | -
rxn01211_c0: 5,10-Methenyltetrahydrofolate 5-hydrolase(decyclizing) | H2O + 5-10-Methenyltetrahydrofolate ⇌ H+ + 10-Formyltetrahydrofolate | cytosol | 3.5.4.9 | MAGs_co_1366_fna17_11149_10280 | -
rxn05938_c0: pyruvate ferredoxin oxidoreductase | H+ + Acetyl-CoA + CO2 + 2 Reducedferredoxin ⇌ Pyruvate + CoA + 2 Oxidizedferredoxin | cytosol | 1.2.7.1 | - | -
rxn00165_c0: L-serine ammonia-lyase | L-Serine → Pyruvate + NH3 | cytosol | 4.3.1.17, 4.2.1.13 | - | -
rxn00426_c0: L-Serine hydro-lyase (deaminating) | L-Serine ⇌ H2O + Dehydroalanine | cytosol | 4.3.1.17, 4.2.1.13 | - | -
rxn14245_c0: 2-Aminoacrylate aminohydrolase | H2O + Dehydroalanine → Pyruvate + NH3 | cytosol | 4.3.1.17, 4.2.1.13 | - | -
rxn00692_c0: 5,10-Methylenetetrahydrofolate:glycine hydroxymethyltransferase | H2O + Glycine + 5-10-Methylenetetrahydrofolate ⇌ L-Serine + Tetrahydrofolate | cytosol | 2.1.2.1 | MAGs_co_1366_fna39_7365_8639 | -
rxn15964_c0: 5,10-methylenetetrahydromethanopterin:glycine hydroxymethyltransferase | L-Serine + H4MPT → H2O + Glycine + 5,10-Methylenetetrahydromethanopterin | cytosol | 2.1.2.1 | MAGs_co_1366_fna39_7365_8639 | - Closed in the default model.